One subsystem of AGORA2 Clostridium perfringens CPE str F4969, a genome-scale metabolic model of Clostridium perfringens CPE str F4969, version 2.01: 13 reactions and 23 genes.

reaction | equation | compartment | EC | gene rule | PMID
Amide hydrolase | Amide + H2O <-> R total + Ammonium | cytosol | - | WP_003461725.1 or WP_003469950.1 or AC5_RS08210 | -
cyclic 2,3-diphosphoglycerate synthase | 2,3-bisphosphonato-D-glycerate(5-) + ATP + H+ <-> ADP + Cyclic 2,3-bisphospho-D-glycerate + phosphate | cytosol | - | ispF or AC5_RS04800 | -
2-Deoxyribonucleoside triphosphate:oxydized-thioredoxin 2-oxidoreductase | 2-Deoxyribonucleoside triphosphate + H2O + Oxidized thioredoxin <-> Ribonucleoside triphosphate + Reduced thioredoxin | cytosol | - | WP_004457337.1 | -
D-Glyceraldehyde 3-phosphate phosphatase | L-arginine + Glyceraldehyde 3-phosphate <-> H+ + L-N2-(2-Carboxyethyl)arginine + phosphate | cytosol | - | WP_003468204.1 or WP_003469901.1 or AC5_RS13390 or AC5_RS07275 | -
Carboxylic Acid Dissociation | CO2 + H2O <-> H+ + Bicarbonate | cytosol | 4.2.1.1 | WP_025648412.1 or AC5_RS02130 | -
Peptidylproline Cis-Trans-Isomerase | Peptidylproline-(Omega=0) <-> Peptidylproline-(Omega=180) | cytosol | 5.2.1.8 | WP_003467852.1 or I6G60_RS15130 | -
S-Adenosyl-L-Methionine:tRNA Guanine N7-Methyltransferase; | tRNA-Containing-N7-Methylguanine + S-Adenosyl-L-homocysteine + H+ <-> tRNA-Guanine + S-Adenosyl-L-methionine | cytosol | 2.1.1.33 | WP_003470021.1 | -
alcohol:NAD+ oxidoreductase | 2-Hydroxymethylnaphthalene + NAD+ <-> 2-Naphthaldehyde + H+ + NADH | cytosol | - | WP_004457458.1 or WP_003474541.1 or WP_004457092.1 or I6G60_RS01060 or AC5_RS05945 or AC5_RS01970 | -
alcohol:NAD+ oxidoreductase | 1-Hydroxymethylnaphthalene + NAD+ <-> 1-Naphthaldehyde + H+ + NADH | cytosol | - | WP_003474541.1 or WP_004457458.1 or AC5_RS01970 or I6G60_RS01060 or AC5_RS05945 or WP_004457092.1 | -
primary_alcohol:NAD+ oxidoreductase | Primary alcohol + NAD+ <-> Aldehyde + H+ + NADH | cytosol | - | WP_004457092.1 or I6G60_RS01060 or AC5_RS05945 or AC5_RS01970 or WP_004457458.1 or WP_003474541.1 | -
Secondary_alcohol:NAD+ oxidoreductase | Secondary alcohol + NAD+ <-> H+ + Ketone + NADH | cytosol | - | WP_003474541.1 or WP_004457458.1 or WP_004457092.1 or AC5_RS01970 or I6G60_RS01060 or AC5_RS05945 | -
CTP:D-Tagatose 6-Phosphate 1-Phosphotransferase | D-tagatofuranose 6-phosphate(2-) + CTP <-> D-tagatofuranose 1,6-bisphosphate(4-) + CDP + H+ | cytosol | - | I6G60_RS01285 or AC5_RS08605 | -
ITP:D-Tagatose 6-Phosphate 1-Phosphotransferase | D-tagatofuranose 6-phosphate(2-) + ITP(3-) <-> D-tagatofuranose 1,6-bisphosphate(4-) + H+ + IDP(3-) | cytosol | - | AC5_RS08605 or I6G60_RS01285 | -

Genes: WP_003461725.1, WP_003469950.1, AC5_RS08210, ispF, AC5_RS04800, WP_004457337.1, WP_003468204.1, WP_003469901.1, AC5_RS13390, AC5_RS07275, WP_025648412.1, AC5_RS02130, WP_003467852.1, I6G60_RS15130, WP_003470021.1, WP_004457458.1, WP_003474541.1, WP_004457092.1, I6G60_RS01060, AC5_RS05945, AC5_RS01970, I6G60_RS01285, AC5_RS08605

Subsystem: Miscellaneous